Glycosphingolipid biosynthesis-ganglio series in Homo sapiens
Subsystem of blankName (saracardoso/Metabolic_Models), a genome-scale metabolic model of Homo sapiens. It holds 32 reactions and 24 genes.

reaction | equation | compartment | EC | gene rule | PMID
MAR00815 | LacCer pool + UDP-N-acetyl-D-galactosamine -> GA2 + H+ + UDP | cytosol | 2.4.1.92 | B4GALNT1 | - Closed in the default model.
MAR00816 | GA2 + UDP-galactose -> GA1 + H+ + UDP | cytosol | 2.4.1.62 | B3GALT4 | - Closed in the default model.
MAR00817 | CMP-N-acetylneuraminate + GA1 -> CMP + GM1b + H+ | cytosol | 2.4.99.4 | ST3GAL1 or ST3GAL4 or ST3GAL2 | - Closed in the default model.
MAR00822 | CMP-N-acetylneuraminate + GM1b -> CMP + GD1c + H+ | cytosol | 2.4.99.- | ST8SIA5 | - Closed in the default model.
MAR00823 | CMP-N-acetylneuraminate + GM1b -> CMP + GD1a + H+ | cytosol | 2.4.99.-, 2.4.99.7 | ST6GALNAC5 or ST6GALNAC4 or ST6GALNAC6 or ST6GALNAC3 | - Closed in the default model.
MAR00838 | GD1a + H2O -> GM1 + N-acetylneuraminate | cytosol | 3.2.1.18 | NEU2 or NEU3 or NEU4 or NEU1 | - Closed in the default model.
MAR00830 | GM1 + H2O -> galactose + GM2 | cytosol | 3.2.1.23 | LCT and GLB1L and GLB1 and TMPPE | - Closed in the default model.
MAR00828 | GM2 + H2O -> GM3 + N-acetylgalactosamine | cytosol | 3.2.1.52 | HEXB or HEXD or HEXA | - Closed in the default model.
MAR00825 | GM3 + H2O -> LacCer pool + N-acetylneuraminate | cytosol | 3.2.1.18 | NEU2 or NEU3 or NEU4 or NEU1 | - Closed in the default model.
MAR00824 | CMP-N-acetylneuraminate + LacCer pool -> CMP + GM3 + H+ | cytosol | 2.4.99.9 | ST3GAL5 | - Closed in the default model.
MAR00827 | GM3 + UDP-N-acetyl-D-galactosamine -> GM2 + H+ + UDP | cytosol | 2.4.1.92 | B4GALNT1 | - Closed in the default model.
MAR00829 | GM2 + UDP-galactose -> GM1 + H+ + UDP | cytosol | 2.4.1.62 | B3GALT4 | - Closed in the default model.
MAR00837 | CMP-N-acetylneuraminate + GM1 -> CMP + GD1a + H+ | cytosol | 2.4.99.4 | ST3GAL1 or ST3GAL4 or ST3GAL2 | - Closed in the default model.
MAR00839 | CMP-N-acetylneuraminate + GD1a -> CMP + GT1a + H+ | cytosol | 2.4.99.- | ST8SIA5 | - Closed in the default model.
MAR00854 | CMP-N-acetylneuraminate + GT1a -> CMP + GQ1b + H+ | cytosol | 2.4.99.8 | ST8SIA1 | - Closed in the default model.
MAR00847 | GQ1b + H2O -> GT1b + N-acetylneuraminate | cytosol | 3.2.1.18 | NEU2 or NEU3 or NEU4 or NEU1 | -
MAR00845 | GT1b + H2O -> GD1b + N-acetylneuraminate | cytosol | 3.2.1.18 | NEU2 or NEU3 or NEU4 or NEU1 | -
MAR00844 | CMP-N-acetylneuraminate + GD1b -> CMP + GT1b + H+ | cytosol | 2.4.99.4 | ST3GAL1 or ST3GAL4 or ST3GAL2 | - Closed in the default model.
MAR00846 | CMP-N-acetylneuraminate + GT1b -> CMP + GQ1b + H+ | cytosol | 2.4.99.- | ST8SIA5 | - Closed in the default model.
MAR00848 | CMP-N-acetylneuraminate + GT1b -> CMP + GQ1balpha + H+ | cytosol | 2.4.99.- | ST6GALNAC6 | - Closed in the default model.
MAR00853 | CMP-N-acetylneuraminate + GD1a -> CMP + GT1b + H+ | cytosol | 2.4.99.8 | ST8SIA1 | - Closed in the default model.
MAR00852 | CMP-N-acetylneuraminate + GM1 -> CMP + GD1b + H+ | cytosol | 2.4.99.8 | ST8SIA1 | - Closed in the default model.
MAR00850 | GM2 + H2O -> GA2 + N-acetylneuraminate | cytosol | 3.2.1.18 | NEU2 or NEU3 or NEU4 or NEU1 | - Closed in the default model.
MAR00821 | GA2 + H2O -> LacCer pool + N-acetylgalactosamine | cytosol | 3.2.1.52 | HEXB or HEXD or HEXA | - Closed in the default model.
MAR00849 | CMP-N-acetylneuraminate + GA2 -> CMP + GM2 + H+ | cytosol | 2.4.99.9 | ST6GALNAC2 or ST3GAL5 | - Closed in the default model.
MAR00851 | CMP-N-acetylneuraminate + GM2 -> CMP + GD2 + H+ | cytosol | 2.4.99.8 | ST8SIA1 | - Closed in the default model.
MAR00843 | GD2 + UDP-galactose -> GD1b + H+ + UDP | cytosol | 2.4.1.62 | B3GALT4 | - Closed in the default model.
MAR00841 | CMP-N-acetylneuraminate + GM3 -> CMP + GD3 + H+ | cytosol | 2.4.99.8 | ST8SIA1 | - Closed in the default model.
MAR00842 | GD3 + UDP-N-acetyl-D-galactosamine -> GD2 + H+ + UDP | cytosol | 2.4.1.92 | B4GALNT1 | - Closed in the default model.
MAR00855 | CMP-N-acetylneuraminate + GD3 -> CMP + GT3 + H+ | cytosol | 2.4.99.8, 2.4.99.- | ST8SIA5 or ST8SIA1 | - Closed in the default model.
MAR00819 | GA1 + H2O -> GA2 + galactose | cytosol | 3.2.1.23 | LCT and GLB1L and GLB1 and TMPPE | - Closed in the default model.
MAR00820 | CMP-N-acetylneuraminate + GA1 -> CMP + GM1 + H+ | cytosol | 2.4.99.9 | ST3GAL5 | - Closed in the default model.

Genes: B4GALNT1, B3GALT4, ST3GAL1, ST3GAL4, ST3GAL2, LCT, GLB1L, GLB1, TMPPE, ST3GAL5, HEXB, HEXD, HEXA, ST8SIA5, ST6GALNAC5, ST6GALNAC4, ST6GALNAC6, ST6GALNAC3, NEU2, NEU3, NEU4, NEU1, ST8SIA1, ST6GALNAC2